Carbon fixation in photosynthetic organisms in Secundilactobacillus kimchicus JCM 15530
Subsystem of Lactobacillus kimchicus JCM 15530 (Tjmoutinho/Lactobacillus), a genome-scale metabolic model of Secundilactobacillus kimchicus JCM 15530. It holds 3 reactions and 4 genes.
The model file names no subsystems; reactions are grouped by the subsystem or pathway that their identifiers have in BiGG, VMH, KEGG or MetaCyc, so a group may be only a fragment of its pathway.

1. Sedoheptulose 1,7-bisphosphate 1-phosphohydrolase (rxn01345_c), EC 3.1.3.11, 3.1.3.37
   H2O + Sedoheptulose 1,7-bisphosphate => Phosphate + Sedoheptulose7-phosphate  (cytosol)
   Genes: 1302272_._5_._peg_._2391

2. D-fructose-6-phosphate D-erythrose-4-phosphate-lyase (adding phosphate; acetyl-phosphate-forming) (rxn00548_c), EC 4.1.2.22
   Phosphate + D-fructose-6-phosphate => H2O + Acetylphosphate + D-Erythrose4-phosphate  (cytosol)
   Genes: 1302272_._5_._peg_._2095 or 1302272_._5_._peg_._830

3. D-Fructose 6-phosphate:D-glyceraldehyde-3-phosphate glycolaldehyde transferase (rxn00785_c), EC 2.2.1.1
   D-fructose-6-phosphate + Glyceraldehyde3-phosphate <=> D-Xylulose5-phosphate + D-Erythrose4-phosphate  (cytosol)
   Genes: 1302272_._5_._peg_._2605

Genes: 1302272_._5_._peg_._2391, 1302272_._5_._peg_._2095, 1302272_._5_._peg_._830, 1302272_._5_._peg_._2605